Pathway: Fatty acid metabolism - Pseudomonas marincola
KEGG pathway pmao01212
Organism: Pseudomonas marincola (Prokaryotes > Bacteria > other Gammaproteobacteria > Pseudomonas)
Genes are placed on KEGG's reference pathway by orthology. The organism may not use every step.
Only part of this genome's gene assignments is listed here.
Class: Pathway map

## Fatty acid biosynthesis, elongation (module M00083, complete in this genome)
(1) Acetyl-[acyl-carrier protein] + Malonyl-[acyl-carrier protein] => Acetoacetyl-[acp]. Acetyl-[acyl-carrier protein] + Malonyl-[acyl-carrier protein] <=> Acetoacetyl-[acp] + CO2 + Acyl-carrier protein (R04355, EC 2.3.1.179, 2.3.1.41). Catalysed by 3-oxoacyl-[acyl-carrier-protein] synthase I: fabB (PMYSY11_2737), PMYSY11_4108; 3-oxoacyl-[acyl-carrier-protein] synthase II: fabF (PMYSY11_1999), PMYSY11_4111.
(2) Acetoacetyl-[acp] => (3R)-3-Hydroxybutanoyl-[acyl-carrier protein]. (3R)-3-Hydroxybutanoyl-[acyl-carrier protein] + NADP+ <=> Acetoacetyl-[acp] + NADPH + H+ (R04533, EC 1.1.1.100). Catalysed by 3-oxoacyl-[acyl-carrier protein] reductase: fabG (PMYSY11_1151), fabG (PMYSY11_1997), PMYSY11_2233, fabG (PMYSY11_4110), fabG (PMYSY11_4444).
(3) (3R)-3-Hydroxybutanoyl-[acyl-carrier protein] => But-2-enoyl-[acyl-carrier protein]. (3R)-3-Hydroxybutanoyl-[acyl-carrier protein] <=> But-2-enoyl-[acyl-carrier protein] + H2O (R04428, EC 4.2.1.59). Catalysed by 3-hydroxyacyl-[acyl-carrier protein] dehydratase / trans-2-decenoyl-[acyl-carrier protein] isomerase: fabA (PMYSY11_2736); 3-hydroxyacyl-[acyl-carrier-protein] dehydratase: fabZ (PMYSY11_3260).
(4) But-2-enoyl-[acyl-carrier protein] => Butyryl-[acp]. Butyryl-[acp] + NAD+ <=> But-2-enoyl-[acyl-carrier protein] + NADH + H+ (R04429, EC 1.3.1.9). Catalysed by enoyl-[acyl-carrier protein] reductase I: fabI (PMYSY11_2506). Alternatively: Butyryl-[acp] + NADP+ <=> But-2-enoyl-[acyl-carrier protein] + NADPH + H+ (R04430, EC 1.3.1.10). Catalysed by enoyl-[acyl-carrier protein] reductase I: fabI.
(5) Butyryl-[acp] + Malonyl-[acyl-carrier protein] => 3-Oxohexanoyl-[acp]. Butyryl-[acp] + Malonyl-[acyl-carrier protein] <=> 3-Oxohexanoyl-[acp] + CO2 + Acyl-carrier protein (R04952, EC 2.3.1.179, 2.3.1.41). Catalysed by 3-oxoacyl-[acyl-carrier-protein] synthase I: fabB, PMYSY11_4108; 3-oxoacyl-[acyl-carrier-protein] synthase II: fabF, PMYSY11_4111.
(6) 3-Oxohexanoyl-[acp] => (3R)-3-Hydroxyhexanoyl-[acyl-carrier protein]. (3R)-3-Hydroxyhexanoyl-[acyl-carrier protein] + NADP+ <=> 3-Oxohexanoyl-[acp] + NADPH + H+ (R04953, EC 1.1.1.100). Catalysed by 3-oxoacyl-[acyl-carrier protein] reductase: fabG, PMYSY11_2233.
(7) (3R)-3-Hydroxyhexanoyl-[acyl-carrier protein] => trans-Hex-2-enoyl-[acp]. (3R)-3-Hydroxyhexanoyl-[acyl-carrier protein] <=> trans-Hex-2-enoyl-[acp] + H2O (R04954, EC 4.2.1.59). Catalysed by 3-hydroxyacyl-[acyl-carrier protein] dehydratase / trans-2-decenoyl-[acyl-carrier protein] isomerase: fabA; 3-hydroxyacyl-[acyl-carrier-protein] dehydratase: fabZ.
(8) trans-Hex-2-enoyl-[acp] => Hexanoyl-[acp]. Hexanoyl-[acp] + NAD+ <=> trans-Hex-2-enoyl-[acp] + NADH + H+ (R04955, EC 1.3.1.9). Catalysed by enoyl-[acyl-carrier protein] reductase I: fabI. Alternatively: Hexanoyl-[acp] + NADP+ <=> trans-Hex-2-enoyl-[acp] + NADPH + H+ (R04956, EC 1.3.1.10). Catalysed by enoyl-[acyl-carrier protein] reductase I: fabI.
(9) Hexanoyl-[acp] + Malonyl-[acyl-carrier protein] => 3-Oxooctanoyl-[acp]. Hexanoyl-[acp] + Malonyl-[acyl-carrier protein] <=> 3-Oxooctanoyl-[acp] + CO2 + Acyl-carrier protein (R04957, EC 2.3.1.179, 2.3.1.41). Catalysed by 3-oxoacyl-[acyl-carrier-protein] synthase I: fabB, PMYSY11_4108; 3-oxoacyl-[acyl-carrier-protein] synthase II: fabF, PMYSY11_4111.
(10) 3-Oxooctanoyl-[acp] => (3R)-3-Hydroxyoctanoyl-[acyl-carrier protein]. (3R)-3-Hydroxyoctanoyl-[acyl-carrier protein] + NADP+ <=> 3-Oxooctanoyl-[acp] + NADPH + H+ (R04536, EC 1.1.1.100). Catalysed by 3-oxoacyl-[acyl-carrier protein] reductase: fabG, PMYSY11_2233.
(11) (3R)-3-Hydroxyoctanoyl-[acyl-carrier protein] => trans-Oct-2-enoyl-[acp]. (3R)-3-Hydroxyoctanoyl-[acyl-carrier protein] <=> trans-Oct-2-enoyl-[acp] + H2O (R04537, EC 4.2.1.59). Catalysed by 3-hydroxyacyl-[acyl-carrier protein] dehydratase / trans-2-decenoyl-[acyl-carrier protein] isomerase: fabA; 3-hydroxyacyl-[acyl-carrier-protein] dehydratase: fabZ.
(12) trans-Oct-2-enoyl-[acp] => Octanoyl-[acp]. Octanoyl-[acp] + NAD+ <=> trans-Oct-2-enoyl-[acp] + NADH + H+ (R04958, EC 1.3.1.9). Catalysed by enoyl-[acyl-carrier protein] reductase I: fabI. Alternatively: Octanoyl-[acp] + NADP+ <=> trans-Oct-2-enoyl-[acp] + NADPH + H+ (R04959, EC 1.3.1.10). Catalysed by enoyl-[acyl-carrier protein] reductase I: fabI.
(13) Octanoyl-[acp] + Malonyl-[acyl-carrier protein] => 3-Oxodecanoyl-[acp]. Octanoyl-[acp] + Malonyl-[acyl-carrier protein] <=> 3-Oxodecanoyl-[acp] + CO2 + Acyl-carrier protein (R04960, EC 2.3.1.179, 2.3.1.41). Catalysed by 3-oxoacyl-[acyl-carrier-protein] synthase I: fabB, PMYSY11_4108; 3-oxoacyl-[acyl-carrier-protein] synthase II: fabF, PMYSY11_4111.
(14) 3-Oxodecanoyl-[acp] => (3R)-3-Hydroxydecanoyl-[acyl-carrier protein]. (3R)-3-Hydroxydecanoyl-[acyl-carrier protein] + NADP+ <=> 3-Oxodecanoyl-[acp] + NADPH (R04534, EC 1.1.1.100). Catalysed by 3-oxoacyl-[acyl-carrier protein] reductase: fabG, PMYSY11_2233.
(15) (3R)-3-Hydroxydecanoyl-[acyl-carrier protein] => trans-Dec-2-enoyl-[acp]. (3R)-3-Hydroxydecanoyl-[acyl-carrier protein] <=> trans-Dec-2-enoyl-[acp] + H2O (R04535, EC 4.2.1.59). Catalysed by 3-hydroxyacyl-[acyl-carrier protein] dehydratase / trans-2-decenoyl-[acyl-carrier protein] isomerase: fabA; 3-hydroxyacyl-[acyl-carrier-protein] dehydratase: fabZ.
(16) trans-Dec-2-enoyl-[acp] => Decanoyl-[acp]. Decanoyl-[acp] + NAD+ <=> trans-Dec-2-enoyl-[acp] + NADH + H+ (R04961, EC 1.3.1.9). Catalysed by enoyl-[acyl-carrier protein] reductase I: fabI. Alternatively: Decanoyl-[acp] + NADP+ <=> trans-Dec-2-enoyl-[acp] + NADPH + H+ (R04962, EC 1.3.1.10). Catalysed by enoyl-[acyl-carrier protein] reductase I: fabI.
(17) Decanoyl-[acp] + Malonyl-[acyl-carrier protein] => 3-Oxododecanoyl-[acp]. Decanoyl-[acp] + Malonyl-[acyl-carrier protein] <=> 3-Oxododecanoyl-[acp] + CO2 + Acyl-carrier protein (R04963, EC 2.3.1.179, 2.3.1.41). Catalysed by 3-oxoacyl-[acyl-carrier-protein] synthase I: fabB, PMYSY11_4108; 3-oxoacyl-[acyl-carrier-protein] synthase II: fabF, PMYSY11_4111.
(18) 3-Oxododecanoyl-[acp] => (3R)-3-Hydroxydodecanoyl-[acyl-carrier protein]. (3R)-3-Hydroxydodecanoyl-[acyl-carrier protein] + NADP+ <=> 3-Oxododecanoyl-[acp] + NADPH + H+ (R04964, EC 1.1.1.100). Catalysed by 3-oxoacyl-[acyl-carrier protein] reductase: fabG, PMYSY11_2233.
(19) (3R)-3-Hydroxydodecanoyl-[acyl-carrier protein] => trans-Dodec-2-enoyl-[acp]. (3R)-3-Hydroxydodecanoyl-[acyl-carrier protein] <=> trans-Dodec-2-enoyl-[acp] + H2O (R04965, EC 4.2.1.59). Catalysed by 3-hydroxyacyl-[acyl-carrier protein] dehydratase / trans-2-decenoyl-[acyl-carrier protein] isomerase: fabA; 3-hydroxyacyl-[acyl-carrier-protein] dehydratase: fabZ.
(20) trans-Dodec-2-enoyl-[acp] => Dodecanoyl-[acyl-carrier protein]. Dodecanoyl-[acyl-carrier protein] + NAD+ <=> trans-Dodec-2-enoyl-[acp] + NADH + H+ (R04724, EC 1.3.1.9). Catalysed by enoyl-[acyl-carrier protein] reductase I: fabI. Alternatively: Dodecanoyl-[acyl-carrier protein] + NADP+ <=> trans-Dodec-2-enoyl-[acp] + NADPH + H+ (R04725, EC 1.3.1.10). Catalysed by enoyl-[acyl-carrier protein] reductase I: fabI.
(21) Dodecanoyl-[acyl-carrier protein] + Malonyl-[acyl-carrier protein] => 3-Oxotetradecanoyl-[acp]. Dodecanoyl-[acyl-carrier protein] + Malonyl-[acyl-carrier protein] <=> 3-Oxotetradecanoyl-[acp] + CO2 + Acyl-carrier protein (R04726, EC 2.3.1.179, 2.3.1.41). Catalysed by 3-oxoacyl-[acyl-carrier-protein] synthase I: fabB, PMYSY11_4108; 3-oxoacyl-[acyl-carrier-protein] synthase II: fabF, PMYSY11_4111.
(22) 3-Oxotetradecanoyl-[acp] => (3R)-3-Hydroxytetradecanoyl-[acyl-carrier protein]. (3R)-3-Hydroxytetradecanoyl-[acyl-carrier protein] + NADP+ <=> 3-Oxotetradecanoyl-[acp] + NADPH + H+ (R04566, EC 1.1.1.100). Catalysed by 3-oxoacyl-[acyl-carrier protein] reductase: fabG, PMYSY11_2233.
(23) (3R)-3-Hydroxytetradecanoyl-[acyl-carrier protein] => trans-Tetradec-2-enoyl-[acp]. (3R)-3-Hydroxytetradecanoyl-[acyl-carrier protein] <=> trans-Tetradec-2-enoyl-[acp] + H2O (R04568, EC 4.2.1.59). Catalysed by 3-hydroxyacyl-[acyl-carrier protein] dehydratase / trans-2-decenoyl-[acyl-carrier protein] isomerase: fabA; 3-hydroxyacyl-[acyl-carrier-protein] dehydratase: fabZ.
(24) trans-Tetradec-2-enoyl-[acp] => Tetradecanoyl-[acp]. Tetradecanoyl-[acp] + NAD+ <=> trans-Tetradec-2-enoyl-[acp] + NADH + H+ (R04966, EC 1.3.1.9). Catalysed by enoyl-[acyl-carrier protein] reductase I: fabI. Alternatively: Tetradecanoyl-[acp] + NADP+ <=> trans-Tetradec-2-enoyl-[acp] + NADPH + H+ (R04967, EC 1.3.1.10). Catalysed by enoyl-[acyl-carrier protein] reductase I: fabI.
(25) Tetradecanoyl-[acp] + Malonyl-[acyl-carrier protein] => 3-Oxohexadecanoyl-[acp]. Tetradecanoyl-[acp] + Malonyl-[acyl-carrier protein] <=> 3-Oxohexadecanoyl-[acp] + CO2 + Acyl-carrier protein (R04968, EC 2.3.1.179, 2.3.1.41). Catalysed by 3-oxoacyl-[acyl-carrier-protein] synthase I: fabB, PMYSY11_4108; 3-oxoacyl-[acyl-carrier-protein] synthase II: fabF, PMYSY11_4111.
(26) 3-Oxohexadecanoyl-[acp] => (3R)-3-Hydroxypalmitoyl-[acyl-carrier protein]. (3R)-3-Hydroxypalmitoyl-[acyl-carrier protein] + NADP+ <=> 3-Oxohexadecanoyl-[acp] + NADPH + H+ (R04543, EC 1.1.1.100). Catalysed by 3-oxoacyl-[acyl-carrier protein] reductase: fabG, PMYSY11_2233.
(27) (3R)-3-Hydroxypalmitoyl-[acyl-carrier protein] => trans-Hexadec-2-enoyl-[acp]. (3R)-3-Hydroxypalmitoyl-[acyl-carrier protein] <=> trans-Hexadec-2-enoyl-[acp] + H2O (R04544, EC 4.2.1.59). Catalysed by 3-hydroxyacyl-[acyl-carrier protein] dehydratase / trans-2-decenoyl-[acyl-carrier protein] isomerase: fabA; 3-hydroxyacyl-[acyl-carrier-protein] dehydratase: fabZ.
(28) trans-Hexadec-2-enoyl-[acp] => Hexadecanoyl-[acp]. Hexadecanoyl-[acp] + NAD+ <=> trans-Hexadec-2-enoyl-[acp] + NADH + H+ (R04969, EC 1.3.1.9). Catalysed by enoyl-[acyl-carrier protein] reductase I: fabI. Alternatively: Hexadecanoyl-[acp] + NADP+ <=> trans-Hexadec-2-enoyl-[acp] + NADPH + H+ (R04970, EC 1.3.1.10). Catalysed by enoyl-[acyl-carrier protein] reductase I: fabI.

## beta-Oxidation (module M00087, complete in this genome)
(1) Palmitoyl-CoA => trans-Hexadec-2-enoyl-CoA. Palmitoyl-CoA + FAD <=> trans-Hexadec-2-enoyl-CoA + FADH2 (R01279, EC 1.3.8.7, 1.3.8.8, 1.3.99.-). Catalysed by acyl-CoA dehydrogenase: PMYSY11_1934, PMYSY11_2071, PMYSY11_2250; long-chain-acyl-CoA dehydrogenase: PMYSY11_3690; acyl-CoA dehydrogenase: fadE (PMYSY11_2089).
(2) trans-Hexadec-2-enoyl-CoA <=> (S)-3-Hydroxyhexadecanoyl-CoA. (S)-3-Hydroxyhexadecanoyl-CoA <=> trans-Hexadec-2-enoyl-CoA + H2O (R04738, EC 4.2.1.17). Catalysed by enoyl-CoA hydratase: paaF (PMYSY11_0789), fadB (PMYSY11_1270); 3-hydroxyacyl-CoA dehydrogenase / enoyl-CoA hydratase / 3-hydroxybutyryl-CoA epimerase: PMYSY11_2645; 3-hydroxyacyl-CoA dehydrogenase / enoyl-CoA hydratase / 3-hydroxybutyryl-CoA epimerase / enoyl-CoA isomerase: fadB (PMYSY11_2800).
(3) (S)-3-Hydroxyhexadecanoyl-CoA <=> 3-Oxopalmitoyl-CoA. (S)-3-Hydroxyhexadecanoyl-CoA + NAD+ <=> 3-Oxopalmitoyl-CoA + NADH + H+ (R04737, EC 1.1.1.35). Catalysed by 3-hydroxyacyl-CoA dehydrogenase / enoyl-CoA hydratase / 3-hydroxybutyryl-CoA epimerase: PMYSY11_2645; 3-hydroxyacyl-CoA dehydrogenase / enoyl-CoA hydratase / 3-hydroxybutyryl-CoA epimerase / enoyl-CoA isomerase: fadB.
(4) 3-Oxopalmitoyl-CoA <=> Tetradecanoyl-CoA + Acetyl-CoA. Tetradecanoyl-CoA + Acetyl-CoA <=> CoA + 3-Oxopalmitoyl-CoA (R03991, EC 2.3.1.16). Catalysed by acetyl-CoA acyltransferase: fadA (PMYSY11_1892), fadA (PMYSY11_2799).
(5) Tetradecanoyl-CoA => trans-Tetradec-2-enoyl-CoA. Tetradecanoyl-CoA + FAD <=> trans-Tetradec-2-enoyl-CoA + FADH2 (R03990, EC 1.3.8.7, 1.3.8.8, 1.3.99.-). Catalysed by acyl-CoA dehydrogenase: PMYSY11_1934, PMYSY11_2071, PMYSY11_2250; long-chain-acyl-CoA dehydrogenase: PMYSY11_3690; acyl-CoA dehydrogenase: fadE.
(6) trans-Tetradec-2-enoyl-CoA <=> (S)-3-Hydroxytetradecanoyl-CoA. (S)-3-Hydroxytetradecanoyl-CoA <=> trans-Tetradec-2-enoyl-CoA + H2O (R04740, EC 4.2.1.17). Catalysed by enoyl-CoA hydratase: paaF, fadB; 3-hydroxyacyl-CoA dehydrogenase / enoyl-CoA hydratase / 3-hydroxybutyryl-CoA epimerase: PMYSY11_2645; 3-hydroxyacyl-CoA dehydrogenase / enoyl-CoA hydratase / 3-hydroxybutyryl-CoA epimerase / enoyl-CoA isomerase: fadB.
(7) (S)-3-Hydroxytetradecanoyl-CoA <=> 3-Oxotetradecanoyl-CoA. (S)-3-Hydroxytetradecanoyl-CoA + NAD+ <=> 3-Oxotetradecanoyl-CoA + NADH (R04739, EC 1.1.1.35). Catalysed by 3-hydroxyacyl-CoA dehydrogenase / enoyl-CoA hydratase / 3-hydroxybutyryl-CoA epimerase: PMYSY11_2645; 3-hydroxyacyl-CoA dehydrogenase / enoyl-CoA hydratase / 3-hydroxybutyryl-CoA epimerase / enoyl-CoA isomerase: fadB.
(8) 3-Oxotetradecanoyl-CoA <=> Lauroyl-CoA + Acetyl-CoA. Lauroyl-CoA + Acetyl-CoA <=> CoA + 3-Oxotetradecanoyl-CoA (R03858, EC 2.3.1.16). Catalysed by acetyl-CoA acyltransferase: fadA.
(9) Lauroyl-CoA => 2-trans-Dodecenoyl-CoA. Lauroyl-CoA + FAD <=> 2-trans-Dodecenoyl-CoA + FADH2 (R03857, EC 1.3.8.7, 1.3.8.8, 1.3.99.-). Catalysed by acyl-CoA dehydrogenase: PMYSY11_1934, PMYSY11_2071, PMYSY11_2250; long-chain-acyl-CoA dehydrogenase: PMYSY11_3690; acyl-CoA dehydrogenase: fadE.
(10) 2-trans-Dodecenoyl-CoA <=> (S)-3-Hydroxydodecanoyl-CoA. (S)-3-Hydroxydodecanoyl-CoA <=> 2-trans-Dodecenoyl-CoA + H2O (R04170, EC 4.2.1.17). Catalysed by enoyl-CoA hydratase: paaF, fadB; 3-hydroxyacyl-CoA dehydrogenase / enoyl-CoA hydratase / 3-hydroxybutyryl-CoA epimerase: PMYSY11_2645; 3-hydroxyacyl-CoA dehydrogenase / enoyl-CoA hydratase / 3-hydroxybutyryl-CoA epimerase / enoyl-CoA isomerase: fadB.
(11) (S)-3-Hydroxydodecanoyl-CoA <=> 3-Oxododecanoyl-CoA. (S)-3-Hydroxydodecanoyl-CoA + NAD+ <=> 3-Oxododecanoyl-CoA + NADH + H+ (R04741, EC 1.1.1.35). Catalysed by 3-hydroxyacyl-CoA dehydrogenase / enoyl-CoA hydratase / 3-hydroxybutyryl-CoA epimerase: PMYSY11_2645; 3-hydroxyacyl-CoA dehydrogenase / enoyl-CoA hydratase / 3-hydroxybutyryl-CoA epimerase / enoyl-CoA isomerase: fadB.
(12) 3-Oxododecanoyl-CoA <=> Decanoyl-CoA + Acetyl-CoA. Decanoyl-CoA + Acetyl-CoA <=> CoA + 3-Oxododecanoyl-CoA (R04742, EC 2.3.1.16). Catalysed by acetyl-CoA acyltransferase: fadA.
(13) Decanoyl-CoA => trans-Dec-2-enoyl-CoA. Decanoyl-CoA + FAD <=> trans-Dec-2-enoyl-CoA + FADH2 (R04754, EC 1.3.8.7, 1.3.8.8, 1.3.99.-). Catalysed by acyl-CoA dehydrogenase: PMYSY11_1934, PMYSY11_2071, PMYSY11_2250; long-chain-acyl-CoA dehydrogenase: PMYSY11_3690; acyl-CoA dehydrogenase: fadE.
(14) trans-Dec-2-enoyl-CoA <=> (S)-Hydroxydecanoyl-CoA. (S)-Hydroxydecanoyl-CoA <=> trans-Dec-2-enoyl-CoA + H2O (R04744, EC 4.2.1.17). Catalysed by enoyl-CoA hydratase: paaF, fadB; 3-hydroxyacyl-CoA dehydrogenase / enoyl-CoA hydratase / 3-hydroxybutyryl-CoA epimerase: PMYSY11_2645; 3-hydroxyacyl-CoA dehydrogenase / enoyl-CoA hydratase / 3-hydroxybutyryl-CoA epimerase / enoyl-CoA isomerase: fadB.
(15) (S)-Hydroxydecanoyl-CoA <=> 3-Oxodecanoyl-CoA. Reaction R04743.
(16) 3-Oxodecanoyl-CoA <=> Octanoyl-CoA + Acetyl-CoA. Octanoyl-CoA + Acetyl-CoA <=> CoA + 3-Oxodecanoyl-CoA (R03778, EC 2.3.1.16). Catalysed by acetyl-CoA acyltransferase: fadA.
(17) Octanoyl-CoA => trans-Oct-2-enoyl-CoA. Octanoyl-CoA + FAD <=> trans-Oct-2-enoyl-CoA + FADH2 (R03777, EC 1.3.8.7, 1.3.8.8, 1.3.99.-). Catalysed by acyl-CoA dehydrogenase: PMYSY11_1934, PMYSY11_2071, PMYSY11_2250; long-chain-acyl-CoA dehydrogenase: PMYSY11_3690; acyl-CoA dehydrogenase: fadE.
(18) trans-Oct-2-enoyl-CoA <=> (S)-3-Hydroxyoctanoyl-CoA. (S)-3-Hydroxyoctanoyl-CoA <=> trans-Oct-2-enoyl-CoA + H2O (R04746, EC 4.2.1.17). Catalysed by enoyl-CoA hydratase: paaF, fadB; 3-hydroxyacyl-CoA dehydrogenase / enoyl-CoA hydratase / 3-hydroxybutyryl-CoA epimerase: PMYSY11_2645; 3-hydroxyacyl-CoA dehydrogenase / enoyl-CoA hydratase / 3-hydroxybutyryl-CoA epimerase / enoyl-CoA isomerase: fadB.
(19) (S)-3-Hydroxyoctanoyl-CoA <=> 3-Oxooctanoyl-CoA. (S)-3-Hydroxyoctanoyl-CoA + NAD+ <=> 3-Oxooctanoyl-CoA + NADH + H+ (R04745, EC 1.1.1.35). Catalysed by 3-hydroxyacyl-CoA dehydrogenase / enoyl-CoA hydratase / 3-hydroxybutyryl-CoA epimerase: PMYSY11_2645; 3-hydroxyacyl-CoA dehydrogenase / enoyl-CoA hydratase / 3-hydroxybutyryl-CoA epimerase / enoyl-CoA isomerase: fadB.
(20) 3-Oxooctanoyl-CoA <=> Hexanoyl-CoA + Acetyl-CoA. Hexanoyl-CoA + Acetyl-CoA <=> CoA + 3-Oxooctanoyl-CoA (R04747, EC 2.3.1.16). Catalysed by acetyl-CoA acyltransferase: fadA.
(21) Hexanoyl-CoA => trans-Hex-2-enoyl-CoA. Hexanoyl-CoA + FAD <=> trans-Hex-2-enoyl-CoA + FADH2 (R04751, EC 1.3.8.1, 1.3.8.7, 1.3.8.8, 1.3.99.-). Catalysed by butyryl-CoA dehydrogenase: acdA (PMYSY11_2253); acyl-CoA dehydrogenase: PMYSY11_1934, PMYSY11_2071, PMYSY11_2250; long-chain-acyl-CoA dehydrogenase: PMYSY11_3690; acyl-CoA dehydrogenase: fadE.
(22) trans-Hex-2-enoyl-CoA <=> (S)-Hydroxyhexanoyl-CoA. (S)-Hydroxyhexanoyl-CoA <=> trans-Hex-2-enoyl-CoA + H2O (R04749, EC 4.2.1.17). Catalysed by enoyl-CoA hydratase: paaF, fadB; 3-hydroxyacyl-CoA dehydrogenase / enoyl-CoA hydratase / 3-hydroxybutyryl-CoA epimerase: PMYSY11_2645; 3-hydroxyacyl-CoA dehydrogenase / enoyl-CoA hydratase / 3-hydroxybutyryl-CoA epimerase / enoyl-CoA isomerase: fadB.
(23) (S)-Hydroxyhexanoyl-CoA <=> 3-Oxohexanoyl-CoA. (S)-Hydroxyhexanoyl-CoA + NAD+ <=> 3-Oxohexanoyl-CoA + NADH + H+ (R04748, EC 1.1.1.35). Catalysed by 3-hydroxyacyl-CoA dehydrogenase / enoyl-CoA hydratase / 3-hydroxybutyryl-CoA epimerase: PMYSY11_2645; 3-hydroxyacyl-CoA dehydrogenase / enoyl-CoA hydratase / 3-hydroxybutyryl-CoA epimerase / enoyl-CoA isomerase: fadB.
(24) 3-Oxohexanoyl-CoA <=> Butanoyl-CoA + Acetyl-CoA. Acetyl-CoA + Butanoyl-CoA <=> CoA + 3-Oxohexanoyl-CoA (R01177, EC 2.3.1.16, 2.3.1.9). Catalysed by acetyl-CoA C-acetyltransferase: thlA (PMYSY11_0837), yqeF (PMYSY11_2209), atoB (PMYSY11_2254), PMYSY11_2646, yqeF (PMYSY11_3653); acetyl-CoA acyltransferase: fadA.
(25) Butanoyl-CoA <=> Crotonoyl-CoA. Butanoyl-CoA + FAD <=> FADH2 + Crotonoyl-CoA (R01175, EC 1.3.8.1, 1.3.8.7, 1.3.99.-). Catalysed by butyryl-CoA dehydrogenase: acdA; acyl-CoA dehydrogenase: PMYSY11_1934, PMYSY11_2071, PMYSY11_2250; acyl-CoA dehydrogenase: fadE.
(26) Crotonoyl-CoA <=> (S)-3-Hydroxybutanoyl-CoA. (S)-3-Hydroxybutanoyl-CoA <=> Crotonoyl-CoA + H2O (R03026, EC 4.2.1.17). Catalysed by enoyl-CoA hydratase: paaF, fadB; 3-hydroxyacyl-CoA dehydrogenase / enoyl-CoA hydratase / 3-hydroxybutyryl-CoA epimerase: PMYSY11_2645; 3-hydroxyacyl-CoA dehydrogenase / enoyl-CoA hydratase / 3-hydroxybutyryl-CoA epimerase / enoyl-CoA isomerase: fadB.
(27) (S)-3-Hydroxybutanoyl-CoA <=> Acetoacetyl-CoA. (S)-3-Hydroxybutanoyl-CoA + NAD+ <=> Acetoacetyl-CoA + NADH + H+ (R01975, EC 1.1.1.35). Catalysed by 3-hydroxyacyl-CoA dehydrogenase / enoyl-CoA hydratase / 3-hydroxybutyryl-CoA epimerase: PMYSY11_2645; 3-hydroxyacyl-CoA dehydrogenase / enoyl-CoA hydratase / 3-hydroxybutyryl-CoA epimerase / enoyl-CoA isomerase: fadB.
(28) Acetoacetyl-CoA <=> Acetyl-CoA. 2 Acetyl-CoA <=> CoA + Acetoacetyl-CoA (R00238, EC 2.3.1.16, 2.3.1.9). Catalysed by acetyl-CoA C-acetyltransferase: thlA, yqeF, atoB, PMYSY11_2646; acetyl-CoA acyltransferase: fadA.

## Fatty acid biosynthesis, initiation (module M00082, complete in this genome)
(1) Acetyl-CoA => Malonyl-CoA. ATP + Acetyl-CoA + HCO3- <=> ADP + Orthophosphate + Malonyl-CoA (R00742, EC 6.4.1.2). Catalysed by acetyl-CoA carboxylase, biotin carboxylase subunit: accC (PMYSY11_3978); acetyl-CoA carboxylase carboxyl transferase subunit alpha: accA (PMYSY11_3254); acetyl-CoA carboxylase carboxyl transferase subunit beta: accD (PMYSY11_2921); acetyl-CoA carboxylase biotin carboxyl carrier protein: accB (PMYSY11_3977).
(2) Malonyl-CoA => Malonyl-[acyl-carrier protein]. Malonyl-CoA + Acyl-carrier protein <=> CoA + Malonyl-[acyl-carrier protein] (R01626, EC 2.3.1.39). Catalysed by [acyl-carrier-protein] S-malonyltransferase: fabD (PMYSY11_1996).
(3) From the substrate of step 1: Acetyl-CoA => Acetyl-[acyl-carrier protein]. Reaction R01624.
(4) Acetyl-[acyl-carrier protein] + Malonyl-[acyl-carrier protein] => Acetoacetyl-[acp]. Reaction R04355 (fabB, PMYSY11_4108, fabF, PMYSY11_4111), as in step 1 of module M00083.
- Alternative to steps 3-4: Acetyl-CoA + Malonyl-[acyl-carrier protein] => Acetoacetyl-[acp]. Acetyl-CoA + Malonyl-[acyl-carrier protein] <=> Acetoacetyl-[acp] + CoA + CO2 (R10707, EC 2.3.1.180). Catalysed by acetoacetyl-[acyl-carrier protein] synthase: fabY (PMYSY11_0364).

## Further reactions
- Hexadecanoic acid => Palmitoyl-CoA. ATP + Hexadecanoic acid + CoA <=> AMP + Palmitoyl-CoA + Diphosphate (R01280, EC 6.2.1.3). Catalysed by long-chain-fatty-acid---CoA ligase: PMYSY11_0786, fadD (PMYSY11_1352), fadD (PMYSY11_1353), PMYSY11_2731.
- Hexadecanoyl-[acp] => 3-Oxostearoyl-[acp]. Hexadecanoyl-[acp] + Malonyl-[acyl-carrier protein] <=> 3-Oxostearoyl-[acp] + Acyl-carrier protein + CO2 (R07762, EC 2.3.1.179, 2.3.1.41). Catalysed by 3-oxoacyl-[acyl-carrier-protein] synthase I: fabB, PMYSY11_4108; 3-oxoacyl-[acyl-carrier-protein] synthase II: fabF, PMYSY11_4111.
- 3-Oxostearoyl-[acp] => (3R)-3-Hydroxyoctadecanoyl-[acyl-carrier protein]. 3-Oxostearoyl-[acp] + NADPH + H+ <=> (3R)-3-Hydroxyoctadecanoyl-[acyl-carrier protein] + NADP+ (R07763, EC 1.1.1.100). Catalysed by 3-oxoacyl-[acyl-carrier protein] reductase: fabG, PMYSY11_2233.
- (3R)-3-Hydroxyoctadecanoyl-[acyl-carrier protein] => (2E)-Octadecenoyl-[acp]. (3R)-3-Hydroxyoctadecanoyl-[acyl-carrier protein] <=> (2E)-Octadecenoyl-[acp] + H2O (R07764, EC 2.3.1.-, 4.2.1.-). Catalysed by 3-hydroxyacyl-[acyl-carrier-protein] dehydratase: fabZ.
- (2E)-Octadecenoyl-[acp] => Octadecanoyl-[acyl-carrier protein]. (2E)-Octadecenoyl-[acp] + NADH + H+ <=> Octadecanoyl-[acyl-carrier protein] + NAD+ (R07765, EC 1.3.1.9). Catalysed by enoyl-[acyl-carrier protein] reductase I: fabI.
- Links Stearoyl-CoA and Oleoyl-CoA. Stearoyl-CoA + 2 Ferrocytochrome b5 + Oxygen + 2 H+ <=> Oleoyl-CoA + 2 Ferricytochrome b5 + 2 H2O (R02222, EC 1.14.19.1). Catalysed by stearoyl-CoA desaturase (Delta-9 desaturase): PMYSY11_0230.

## Modules complete in this genome
- beta-Oxidation, acyl-CoA synthesis (M00086)
- Fatty acid biosynthesis, initiation (M00082)
- Fatty acid biosynthesis, elongation (M00083)
- beta-Oxidation (M00087)

## Related pathways
- Citrate cycle (TCA cycle)
